A KEGG organism pathway
Organism: Hymenobacter oligotrophus (Prokaryotes > Bacteria > Bacteroidota > Hymenobacter) (part 1 of 6)
Derived from the reference map by orthology, which does not show that the pathway is active here.

Reaction sequence 1
(1) Acetyl-[acyl-carrier protein] + Malonyl-[acyl-carrier protein] <=> Acetoacetyl-[acp]. Acetyl-[acyl-carrier protein] + Malonyl-[acyl-carrier protein] <=> Acetoacetyl-[acp] + CO2 + Acyl-carrier protein (R04355, EC 2.3.1.179). Catalysed by 3-oxoacyl-[acyl-carrier-protein] synthase II: fabF (D3Y59_09325).
(2) Acetoacetyl-[acp] <=> (3R)-3-Hydroxybutanoyl-[acyl-carrier protein]. (3R)-3-Hydroxybutanoyl-[acyl-carrier protein] + NADP+ <=> Acetoacetyl-[acp] + NADPH + H+ (R04533, EC 1.1.1.100). Catalysed by 3-oxoacyl-[acyl-carrier protein] reductase: fabG (D3Y59_08145), D3Y59_14260.
(3) (3R)-3-Hydroxybutanoyl-[acyl-carrier protein] <=> But-2-enoyl-[acyl-carrier protein]. (3R)-3-Hydroxybutanoyl-[acyl-carrier protein] <=> But-2-enoyl-[acyl-carrier protein] + H2O (R04428, EC 4.2.1.59). Catalysed by UDP-3-O-[3-hydroxymyristoyl] N-acetylglucosamine deacetylase / 3-hydroxyacyl-[acyl-carrier-protein] dehydratase: D3Y59_05375.
(4) But-2-enoyl-[acyl-carrier protein] <=> Butyryl-[acp]. Butyryl-[acp] + NAD+ <=> But-2-enoyl-[acyl-carrier protein] + NADH + H+ (R04429, EC 1.3.1.9). Catalysed by enoyl-[acyl-carrier protein] reductase I: D3Y59_08885. Alternatively: Butyryl-[acp] + NADP+ <=> But-2-enoyl-[acyl-carrier protein] + NADPH + H+ (R04430, EC 1.3.1.10). Catalysed by enoyl-[acyl-carrier protein] reductase I: D3Y59_08885.
(5) Butyryl-[acp] + Malonyl-[acyl-carrier protein] <=> 3-Oxohexanoyl-[acp]. Butyryl-[acp] + Malonyl-[acyl-carrier protein] <=> 3-Oxohexanoyl-[acp] + CO2 + Acyl-carrier protein (R04952, EC 2.3.1.179). Catalysed by 3-oxoacyl-[acyl-carrier-protein] synthase II: fabF.
(6) 3-Oxohexanoyl-[acp] <=> (3R)-3-Hydroxyhexanoyl-[acyl-carrier protein]. (3R)-3-Hydroxyhexanoyl-[acyl-carrier protein] + NADP+ <=> 3-Oxohexanoyl-[acp] + NADPH + H+ (R04953, EC 1.1.1.100). Catalysed by 3-oxoacyl-[acyl-carrier protein] reductase: fabG, D3Y59_14260.
(7) (3R)-3-Hydroxyhexanoyl-[acyl-carrier protein] <=> trans-Hex-2-enoyl-[acp]. (3R)-3-Hydroxyhexanoyl-[acyl-carrier protein] <=> trans-Hex-2-enoyl-[acp] + H2O (R04954, EC 4.2.1.59). Catalysed by UDP-3-O-[3-hydroxymyristoyl] N-acetylglucosamine deacetylase / 3-hydroxyacyl-[acyl-carrier-protein] dehydratase: D3Y59_05375.
(8) trans-Hex-2-enoyl-[acp] <=> Hexanoyl-[acp]. Hexanoyl-[acp] + NAD+ <=> trans-Hex-2-enoyl-[acp] + NADH + H+ (R04955, EC 1.3.1.9). Catalysed by enoyl-[acyl-carrier protein] reductase I: D3Y59_08885. Alternatively: Hexanoyl-[acp] + NADP+ <=> trans-Hex-2-enoyl-[acp] + NADPH + H+ (R04956, EC 1.3.1.10). Catalysed by enoyl-[acyl-carrier protein] reductase I: D3Y59_08885.
(9) Hexanoyl-[acp] + Malonyl-[acyl-carrier protein] <=> 3-Oxooctanoyl-[acp]. Hexanoyl-[acp] + Malonyl-[acyl-carrier protein] <=> 3-Oxooctanoyl-[acp] + CO2 + Acyl-carrier protein (R04957, EC 2.3.1.179). Catalysed by 3-oxoacyl-[acyl-carrier-protein] synthase II: fabF.
(10) 3-Oxooctanoyl-[acp] <=> (3R)-3-Hydroxyoctanoyl-[acyl-carrier protein]. (3R)-3-Hydroxyoctanoyl-[acyl-carrier protein] + NADP+ <=> 3-Oxooctanoyl-[acp] + NADPH + H+ (R04536, EC 1.1.1.100). Catalysed by 3-oxoacyl-[acyl-carrier protein] reductase: fabG, D3Y59_14260.
(11) (3R)-3-Hydroxyoctanoyl-[acyl-carrier protein] <=> trans-Oct-2-enoyl-[acp]. (3R)-3-Hydroxyoctanoyl-[acyl-carrier protein] <=> trans-Oct-2-enoyl-[acp] + H2O (R04537, EC 4.2.1.59). Catalysed by UDP-3-O-[3-hydroxymyristoyl] N-acetylglucosamine deacetylase / 3-hydroxyacyl-[acyl-carrier-protein] dehydratase: D3Y59_05375.
(12) trans-Oct-2-enoyl-[acp] <=> Octanoyl-[acp]. Octanoyl-[acp] + NAD+ <=> trans-Oct-2-enoyl-[acp] + NADH + H+ (R04958, EC 1.3.1.9). Catalysed by enoyl-[acyl-carrier protein] reductase I: D3Y59_08885. Alternatively: Octanoyl-[acp] + NADP+ <=> trans-Oct-2-enoyl-[acp] + NADPH + H+ (R04959, EC 1.3.1.10). Catalysed by enoyl-[acyl-carrier protein] reductase I: D3Y59_08885.
(13) Octanoyl-[acp] + Malonyl-[acyl-carrier protein] <=> 3-Oxodecanoyl-[acp]. Octanoyl-[acp] + Malonyl-[acyl-carrier protein] <=> 3-Oxodecanoyl-[acp] + CO2 + Acyl-carrier protein (R04960, EC 2.3.1.179). Catalysed by 3-oxoacyl-[acyl-carrier-protein] synthase II: fabF.
(14) 3-Oxodecanoyl-[acp] <=> (3R)-3-Hydroxydecanoyl-[acyl-carrier protein]. (3R)-3-Hydroxydecanoyl-[acyl-carrier protein] + NADP+ <=> 3-Oxodecanoyl-[acp] + NADPH (R04534, EC 1.1.1.100). Catalysed by 3-oxoacyl-[acyl-carrier protein] reductase: fabG, D3Y59_14260.
(15) (3R)-3-Hydroxydecanoyl-[acyl-carrier protein] <=> trans-Dec-2-enoyl-[acp]. (3R)-3-Hydroxydecanoyl-[acyl-carrier protein] <=> trans-Dec-2-enoyl-[acp] + H2O (R04535, EC 4.2.1.59). Catalysed by UDP-3-O-[3-hydroxymyristoyl] N-acetylglucosamine deacetylase / 3-hydroxyacyl-[acyl-carrier-protein] dehydratase: D3Y59_05375.
(16) trans-Dec-2-enoyl-[acp] <=> Decanoyl-[acp]. Decanoyl-[acp] + NAD+ <=> trans-Dec-2-enoyl-[acp] + NADH + H+ (R04961, EC 1.3.1.9). Catalysed by enoyl-[acyl-carrier protein] reductase I: D3Y59_08885. Alternatively: Decanoyl-[acp] + NADP+ <=> trans-Dec-2-enoyl-[acp] + NADPH + H+ (R04962, EC 1.3.1.10). Catalysed by enoyl-[acyl-carrier protein] reductase I: D3Y59_08885.
(17) Decanoyl-[acp] + Malonyl-[acyl-carrier protein] <=> 3-Oxododecanoyl-[acp]. Decanoyl-[acp] + Malonyl-[acyl-carrier protein] <=> 3-Oxododecanoyl-[acp] + CO2 + Acyl-carrier protein (R04963, EC 2.3.1.179). Catalysed by 3-oxoacyl-[acyl-carrier-protein] synthase II: fabF.
(18) 3-Oxododecanoyl-[acp] <=> (3R)-3-Hydroxydodecanoyl-[acyl-carrier protein]. (3R)-3-Hydroxydodecanoyl-[acyl-carrier protein] + NADP+ <=> 3-Oxododecanoyl-[acp] + NADPH + H+ (R04964, EC 1.1.1.100). Catalysed by 3-oxoacyl-[acyl-carrier protein] reductase: fabG, D3Y59_14260.
(19) (3R)-3-Hydroxydodecanoyl-[acyl-carrier protein] <=> trans-Dodec-2-enoyl-[acp]. (3R)-3-Hydroxydodecanoyl-[acyl-carrier protein] <=> trans-Dodec-2-enoyl-[acp] + H2O (R04965, EC 4.2.1.59). Catalysed by UDP-3-O-[3-hydroxymyristoyl] N-acetylglucosamine deacetylase / 3-hydroxyacyl-[acyl-carrier-protein] dehydratase: D3Y59_05375.
(20) trans-Dodec-2-enoyl-[acp] <=> Dodecanoyl-[acyl-carrier protein]. Dodecanoyl-[acyl-carrier protein] + NAD+ <=> trans-Dodec-2-enoyl-[acp] + NADH + H+ (R04724, EC 1.3.1.9). Catalysed by enoyl-[acyl-carrier protein] reductase I: D3Y59_08885. Alternatively: Dodecanoyl-[acyl-carrier protein] + NADP+ <=> trans-Dodec-2-enoyl-[acp] + NADPH + H+ (R04725, EC 1.3.1.10). Catalysed by enoyl-[acyl-carrier protein] reductase I: D3Y59_08885.
(21) Dodecanoyl-[acyl-carrier protein] + Malonyl-[acyl-carrier protein] <=> 3-Oxotetradecanoyl-[acp]. Dodecanoyl-[acyl-carrier protein] + Malonyl-[acyl-carrier protein] <=> 3-Oxotetradecanoyl-[acp] + CO2 + Acyl-carrier protein (R04726, EC 2.3.1.179). Catalysed by 3-oxoacyl-[acyl-carrier-protein] synthase II: fabF.
(22) 3-Oxotetradecanoyl-[acp] <=> (3R)-3-Hydroxytetradecanoyl-[acyl-carrier protein]. (3R)-3-Hydroxytetradecanoyl-[acyl-carrier protein] + NADP+ <=> 3-Oxotetradecanoyl-[acp] + NADPH + H+ (R04566, EC 1.1.1.100). Catalysed by 3-oxoacyl-[acyl-carrier protein] reductase: fabG, D3Y59_14260.
(23) (3R)-3-Hydroxytetradecanoyl-[acyl-carrier protein] <=> trans-Tetradec-2-enoyl-[acp]. (3R)-3-Hydroxytetradecanoyl-[acyl-carrier protein] <=> trans-Tetradec-2-enoyl-[acp] + H2O (R04568, EC 4.2.1.59). Catalysed by UDP-3-O-[3-hydroxymyristoyl] N-acetylglucosamine deacetylase / 3-hydroxyacyl-[acyl-carrier-protein] dehydratase: D3Y59_05375.
(24) trans-Tetradec-2-enoyl-[acp] <=> Tetradecanoyl-[acp]. Tetradecanoyl-[acp] + NAD+ <=> trans-Tetradec-2-enoyl-[acp] + NADH + H+ (R04966, EC 1.3.1.9). Catalysed by enoyl-[acyl-carrier protein] reductase I: D3Y59_08885. Alternatively: Tetradecanoyl-[acp] + NADP+ <=> trans-Tetradec-2-enoyl-[acp] + NADPH + H+ (R04967, EC 1.3.1.10). Catalysed by enoyl-[acyl-carrier protein] reductase I: D3Y59_08885.
(25) Tetradecanoyl-[acp] + Malonyl-[acyl-carrier protein] <=> 3-Oxohexadecanoyl-[acp]. Tetradecanoyl-[acp] + Malonyl-[acyl-carrier protein] <=> 3-Oxohexadecanoyl-[acp] + CO2 + Acyl-carrier protein (R04968, EC 2.3.1.179). Catalysed by 3-oxoacyl-[acyl-carrier-protein] synthase II: fabF.
(26) 3-Oxohexadecanoyl-[acp] <=> (3R)-3-Hydroxypalmitoyl-[acyl-carrier protein]. (3R)-3-Hydroxypalmitoyl-[acyl-carrier protein] + NADP+ <=> 3-Oxohexadecanoyl-[acp] + NADPH + H+ (R04543, EC 1.1.1.100). Catalysed by 3-oxoacyl-[acyl-carrier protein] reductase: fabG, D3Y59_14260.
(27) (3R)-3-Hydroxypalmitoyl-[acyl-carrier protein] <=> trans-Hexadec-2-enoyl-[acp]. (3R)-3-Hydroxypalmitoyl-[acyl-carrier protein] <=> trans-Hexadec-2-enoyl-[acp] + H2O (R04544, EC 4.2.1.59). Catalysed by UDP-3-O-[3-hydroxymyristoyl] N-acetylglucosamine deacetylase / 3-hydroxyacyl-[acyl-carrier-protein] dehydratase: D3Y59_05375.
(28) trans-Hexadec-2-enoyl-[acp] <=> Hexadecanoyl-[acp]. Hexadecanoyl-[acp] + NAD+ <=> trans-Hexadec-2-enoyl-[acp] + NADH + H+ (R04969, EC 1.3.1.9). Catalysed by enoyl-[acyl-carrier protein] reductase I: D3Y59_08885. Alternatively: Hexadecanoyl-[acp] + NADP+ <=> trans-Hexadec-2-enoyl-[acp] + NADPH + H+ (R04970, EC 1.3.1.10). Catalysed by enoyl-[acyl-carrier protein] reductase I: D3Y59_08885.

Reaction sequence 2
(1) Acetyl-CoA + Oxaloacetate <=> Citrate. Citrate + CoA <=> Acetyl-CoA + H2O + Oxaloacetate (R00351, EC 2.3.3.1). Catalysed by citrate synthase: D3Y59_04820.
(2) Citrate <=> Isocitrate. Citrate <=> cis-Aconitate + H2O (R01325, EC 4.2.1.3). Catalysed by aconitate hydratase A / 2-methylisocitrate dehydratase: D3Y59_07685. Then: Isocitrate <=> cis-Aconitate + H2O (R01900, EC 4.2.1.3). Catalysed by aconitate hydratase A / 2-methylisocitrate dehydratase: D3Y59_07685. Alternatively: Citrate <=> Isocitrate (R01324, EC 4.2.1.3). Catalysed by aconitate hydratase A / 2-methylisocitrate dehydratase: D3Y59_07685.
(3) Isocitrate <=> 2-Oxoglutarate. Isocitrate + NADP+ <=> Oxalosuccinate + NADPH + H+ (R01899, EC 1.1.1.42). Catalysed by isocitrate dehydrogenase: D3Y59_06355, D3Y59_09885. Then: Oxalosuccinate <=> 2-Oxoglutarate + CO2 (R00268, EC 1.1.1.42). Catalysed by isocitrate dehydrogenase: D3Y59_06355, D3Y59_09885. Alternatively: Isocitrate + NADP+ <=> 2-Oxoglutarate + CO2 + NADPH + H+ (R00267, EC 1.1.1.42). Catalysed by isocitrate dehydrogenase: D3Y59_06355, D3Y59_09885. Alternatively: Isocitrate + NAD+ <=> 2-Oxoglutarate + CO2 + NADH + H+ (R00709, EC 1.1.1.41). Catalysed by isocitrate dehydrogenase (NAD+): D3Y59_13965.
(4) 2-Oxoglutarate + Enzyme N6-(lipoyl)lysine => [Dihydrolipoyllysine-residue succinyltransferase] S-succinyldihydrolipoyllysine. 2-Oxoglutarate + Thiamin diphosphate <=> 3-Carboxy-1-hydroxypropyl-ThPP + CO2 (R00621, EC 1.2.4.2). Catalysed by 2-oxoglutarate dehydrogenase E1 component: D3Y59_11785. Then: 3-Carboxy-1-hydroxypropyl-ThPP + Enzyme N6-(lipoyl)lysine <=> [Dihydrolipoyllysine-residue succinyltransferase] S-succinyldihydrolipoyllysine + Thiamin diphosphate (R03316, EC 1.2.4.2). Catalysed by 2-oxoglutarate dehydrogenase E1 component: D3Y59_11785. Alternatively: 2-Oxoglutarate + Enzyme N6-(lipoyl)lysine <=> [Dihydrolipoyllysine-residue succinyltransferase] S-succinyldihydrolipoyllysine + CO2 (R01700, EC 1.2.4.2). Catalysed by 2-oxoglutarate dehydrogenase E1 component: D3Y59_11785.
(5) [Dihydrolipoyllysine-residue succinyltransferase] S-succinyldihydrolipoyllysine => Succinyl-CoA + Enzyme N6-(dihydrolipoyl)lysine. Succinyl-CoA + Enzyme N6-(dihydrolipoyl)lysine <=> CoA + [Dihydrolipoyllysine-residue succinyltransferase] S-succinyldihydrolipoyllysine (R02570, EC 2.3.1.61). Catalysed by 2-oxoglutarate dehydrogenase E2 component (dihydrolipoamide succinyltransferase): D3Y59_05410, odhB (D3Y59_11780).
(6) Enzyme N6-(dihydrolipoyl)lysine <=> Enzyme N6-(lipoyl)lysine. Enzyme N6-(dihydrolipoyl)lysine + NAD+ <=> Enzyme N6-(lipoyl)lysine + NADH + H+ (R07618, EC 1.8.1.4). Catalysed by dihydrolipoyl dehydrogenase: lpdA (D3Y59_08060), lpdA (D3Y59_11685).
(7) Succinyl-CoA <=> Succinate. ATP + Succinate + CoA <=> ADP + Orthophosphate + Succinyl-CoA (R00405, EC 6.2.1.5). Catalysed by succinyl-CoA synthetase alpha subunit: sucD (D3Y59_09750); succinyl-CoA synthetase beta subunit: D3Y59_07475.
(8) Succinate <=> Fumarate. Quinone + Succinate <=> Hydroquinone + Fumarate (R02164, EC 1.3.5.1). Catalysed by succinate dehydrogenase flavoprotein subunit: D3Y59_07745; succinate dehydrogenase iron-sulfur subunit: D3Y59_07750; succinate dehydrogenase cytochrome b subunit: D3Y59_07740.
(9) Fumarate <=> (S)-Malate. (S)-Malate <=> Fumarate + H2O (R01082, EC 4.2.1.2). Catalysed by fumarate hydratase, class II: fumC (D3Y59_13115).
(10) (S)-Malate <=> Oxaloacetate. (S)-Malate + NAD+ <=> Oxaloacetate + NADH + H+ (R00342, EC 1.1.1.37). Catalysed by malate dehydrogenase: mdh (D3Y59_08930). Alternatively: (S)-Malate + Quinone <=> Oxaloacetate + Hydroquinone (R00361, EC 1.1.5.4). Catalysed by malate dehydrogenase (quinone): D3Y59_06995.

Reaction sequence 3 (genes listed for only part of it)
(1) GTP <=> Formamidopyrimidine nucleoside triphosphate. GTP + H2O <=> Formamidopyrimidine nucleoside triphosphate (R00428, EC 3.5.4.16). Catalysed by GTP cyclohydrolase IA: folE (D3Y59_17405).
(2) Formamidopyrimidine nucleoside triphosphate <=> 2,5-Diaminopyrimidine nucleoside triphosphate. Formamidopyrimidine nucleoside triphosphate + H2O <=> 2,5-Diaminopyrimidine nucleoside triphosphate + Formate (R05046, EC 3.5.4.16). Catalysed by GTP cyclohydrolase IA: folE.
(3) 2,5-Diaminopyrimidine nucleoside triphosphate <=> 2,5-Diamino-6-(5'-triphosphoryl-3',4'-trihydroxy-2'-oxopentyl)-amino-4-oxopyrimidine (R05048, EC 3.5.4.16). Catalysed by GTP cyclohydrolase IA: folE.
(4) 2,5-Diamino-6-(5'-triphosphoryl-3',4'-trihydroxy-2'-oxopentyl)-amino-4-oxopyrimidine <=> 7,8-Dihydroneopterin 3'-triphosphate. 7,8-Dihydroneopterin 3'-triphosphate + H2O <=> 2,5-Diamino-6-(5'-triphosphoryl-3',4'-trihydroxy-2'-oxopentyl)-amino-4-oxopyrimidine (R04639, EC 3.5.4.16). Catalysed by GTP cyclohydrolase IA: folE.
(5) 7,8-Dihydroneopterin 3'-triphosphate <=> Dihydroneopterin phosphate. Reaction R04638. No gene is listed for this step.
(6) Dihydroneopterin phosphate <=> 7,8-Dihydroneopterin. Reaction R04621. No gene is listed for this step.
- Alternative to steps 5-6: 7,8-Dihydroneopterin 3'-triphosphate <=> 7,8-Dihydroneopterin. 7,8-Dihydroneopterin 3'-triphosphate + 3 H2O <=> 7,8-Dihydroneopterin + 3 Orthophosphate (R04620, EC 3.1.3.1). Catalysed by alkaline phosphatase D: D3Y59_17195.
(7) 7,8-Dihydroneopterin <=> 6-(Hydroxymethyl)-7,8-dihydropterin. 7,8-Dihydroneopterin <=> Glycolaldehyde + 6-(Hydroxymethyl)-7,8-dihydropterin (R03504, EC 4.1.2.25). Catalysed by 7,8-dihydroneopterin aldolase/epimerase/oxygenase: folB (D3Y59_17515).
(8) 6-(Hydroxymethyl)-7,8-dihydropterin <=> 6-Hydroxymethyl-7,8-dihydropterin diphosphate. ATP + 6-(Hydroxymethyl)-7,8-dihydropterin <=> AMP + 6-Hydroxymethyl-7,8-dihydropterin diphosphate (R03503, EC 2.7.6.3). Catalysed by 2-amino-4-hydroxy-6-hydroxymethyldihydropteridine diphosphokinase: folK (D3Y59_07720).
(9) From the product of step 7: 6-(Hydroxymethyl)-7,8-dihydropterin <=> Dihydropteroate. 6-(Hydroxymethyl)-7,8-dihydropterin + 4-Aminobenzoate <=> Dihydropteroate + H2O (R03066, EC 2.5.1.15). Catalysed by dihydropteroate synthase: folP (D3Y59_12100).
(10) From the product of step 8: 6-Hydroxymethyl-7,8-dihydropterin diphosphate <=> Dihydropteroate. 6-Hydroxymethyl-7,8-dihydropterin diphosphate + 4-Aminobenzoate <=> Diphosphate + Dihydropteroate (R03067, EC 2.5.1.15). Catalysed by dihydropteroate synthase: folP.
(11) Dihydropteroate <=> Dihydrofolate. ATP + Dihydropteroate + L-Glutamate <=> ADP + Orthophosphate + Dihydrofolate (R02237, EC 6.3.2.12, 6.3.2.17). Catalysed by dihydrofolate synthase / folylpolyglutamate synthase: D3Y59_04480.
(12) Dihydrofolate <=> Tetrahydrofolate. Tetrahydrofolate + NAD+ <=> Dihydrofolate + NADH + H+ (R00936, EC 1.5.1.3). Catalysed by dihydrofolate reductase: D3Y59_02085. Alternatively: Tetrahydrofolate + NADP+ <=> Dihydrofolate + NADPH + H+ (R00939, EC 1.5.1.3). Catalysed by dihydrofolate reductase: D3Y59_02085.

Reaction sequence 4
(1) 5-Phospho-alpha-D-ribose 1-diphosphate + L-Glutamine <=> 5-Phosphoribosylamine. 5-Phosphoribosylamine + Diphosphate + L-Glutamate <=> L-Glutamine + 5-Phospho-alpha-D-ribose 1-diphosphate + H2O (R01072, EC 2.4.2.14). Catalysed by amidophosphoribosyltransferase: purF (D3Y59_11415).
(2) 5-Phosphoribosylamine <=> 5'-Phosphoribosylglycinamide. ATP + 5-Phosphoribosylamine + Glycine <=> ADP + Orthophosphate + 5'-Phosphoribosylglycinamide (R04144, EC 6.3.4.13). Catalysed by phosphoribosylamine---glycine ligase: purD (D3Y59_11425).
(3) 5'-Phosphoribosylglycinamide <=> 5'-Phosphoribosyl-N-formylglycinamide. 10-Formyltetrahydrofolate + 5'-Phosphoribosylglycinamide <=> Tetrahydrofolate + 5'-Phosphoribosyl-N-formylglycinamide (R04325, EC 2.1.2.2). Catalysed by phosphoribosylglycinamide formyltransferase 1: purN (D3Y59_11420).
(4) 5'-Phosphoribosyl-N-formylglycinamide <=> 2-(Formamido)-N1-(5'-phosphoribosyl)acetamidine. ATP + 5'-Phosphoribosyl-N-formylglycinamide + L-Glutamine + H2O <=> ADP + Orthophosphate + 2-(Formamido)-N1-(5'-phosphoribosyl)acetamidine + L-Glutamate (R04463, EC 6.3.5.3). Catalysed by phosphoribosylformylglycinamidine synthase subunit PurQ / glutaminase: D3Y59_11435; phosphoribosylformylglycinamidine synthase subunit PurSL: D3Y59_11440.
(5) 2-(Formamido)-N1-(5'-phosphoribosyl)acetamidine <=> Aminoimidazole ribotide. ATP + 2-(Formamido)-N1-(5'-phosphoribosyl)acetamidine <=> ADP + Orthophosphate + Aminoimidazole ribotide (R04208, EC 6.3.3.1). Catalysed by phosphoribosylformylglycinamidine cyclo-ligase: D3Y59_11410.
(6) Aminoimidazole ribotide <=> 5-Carboxyamino-1-(5-phospho-D-ribosyl)imidazole. ATP + Aminoimidazole ribotide + HCO3- <=> ADP + Orthophosphate + 5-Carboxyamino-1-(5-phospho-D-ribosyl)imidazole (R07404, EC 6.3.4.18). Catalysed by 5-(carboxyamino)imidazole ribonucleotide synthase: D3Y59_04940.
(7) 5-Carboxyamino-1-(5-phospho-D-ribosyl)imidazole <=> 1-(5-Phospho-D-ribosyl)-5-amino-4-imidazolecarboxylate (R07405, EC 5.4.99.18). Catalysed by 5-(carboxyamino)imidazole ribonucleotide mutase: purE (D3Y59_04935), purE (D3Y59_08205).
(8) 1-(5-Phospho-D-ribosyl)-5-amino-4-imidazolecarboxylate <=> 1-(5'-Phosphoribosyl)-5-amino-4-(N-succinocarboxamide)-imidazole. ATP + 1-(5-Phospho-D-ribosyl)-5-amino-4-imidazolecarboxylate + L-Aspartate <=> ADP + Orthophosphate + 1-(5'-Phosphoribosyl)-5-amino-4-(N-succinocarboxamide)-imidazole (R04591, EC 6.3.2.6). Catalysed by phosphoribosylaminoimidazole-succinocarboxamide synthase: D3Y59_11430.
(9) 1-(5'-Phosphoribosyl)-5-amino-4-(N-succinocarboxamide)-imidazole <=> 1-(5'-Phosphoribosyl)-5-amino-4-imidazolecarboxamide. 1-(5'-Phosphoribosyl)-5-amino-4-(N-succinocarboxamide)-imidazole <=> Fumarate + 1-(5'-Phosphoribosyl)-5-amino-4-imidazolecarboxamide (R04559, EC 4.3.2.2). Catalysed by adenylosuccinate lyase: D3Y59_01195.
(10) 1-(5'-Phosphoribosyl)-5-amino-4-imidazolecarboxamide <=> 1-(5'-Phosphoribosyl)-5-formamido-4-imidazolecarboxamide. 10-Formyltetrahydrofolate + 1-(5'-Phosphoribosyl)-5-amino-4-imidazolecarboxamide <=> Tetrahydrofolate + 1-(5'-Phosphoribosyl)-5-formamido-4-imidazolecarboxamide (R04560, EC 2.1.2.3). Catalysed by phosphoribosylaminoimidazolecarboxamide formyltransferase / IMP cyclohydrolase: purH (D3Y59_10395).
(11) 1-(5'-Phosphoribosyl)-5-formamido-4-imidazolecarboxamide <=> IMP. IMP + H2O <=> 1-(5'-Phosphoribosyl)-5-formamido-4-imidazolecarboxamide (R01127, EC 3.5.4.10). Catalysed by phosphoribosylaminoimidazolecarboxamide formyltransferase / IMP cyclohydrolase: purH.

Reaction sequence 5
(1) 5-Phospho-alpha-D-ribose 1-diphosphate <=> 1-(5-Phospho-D-ribosyl)-ATP. 1-(5-Phospho-D-ribosyl)-ATP + Diphosphate <=> ATP + 5-Phospho-alpha-D-ribose 1-diphosphate (R01071, EC 2.4.2.17). Catalysed by ATP phosphoribosyltransferase: D3Y59_04430.
(2) 1-(5-Phospho-D-ribosyl)-ATP <=> Phosphoribosyl-AMP. 1-(5-Phospho-D-ribosyl)-ATP + H2O <=> Phosphoribosyl-AMP + Diphosphate (R04035, EC 3.6.1.31). Catalysed by phosphoribosyl-AMP cyclohydrolase / phosphoribosyl-ATP pyrophosphohydrolase: D3Y59_04395.
(3) Phosphoribosyl-AMP <=> 5-(5-Phospho-D-ribosylaminoformimino)-1-(5-phosphoribosyl)-imidazole-4-carboxamide. Phosphoribosyl-AMP + H2O <=> 5-(5-Phospho-D-ribosylaminoformimino)-1-(5-phosphoribosyl)-imidazole-4-carboxamide (R04037, EC 3.5.4.19). Catalysed by phosphoribosyl-AMP cyclohydrolase / phosphoribosyl-ATP pyrophosphohydrolase: D3Y59_04395.
(4) 5-(5-Phospho-D-ribosylaminoformimino)-1-(5-phosphoribosyl)-imidazole-4-carboxamide <=> N-(5'-Phospho-D-1'-ribulosylformimino)-5-amino-1-(5''-phospho-D-ribosyl)-4-imidazolecarboxamide (R04640, EC 5.3.1.16). Catalysed by phosphoribosylformimino-5-aminoimidazole carboxamide ribotide isomerase: hisA (D3Y59_04405).
(5) N-(5'-Phospho-D-1'-ribulosylformimino)-5-amino-1-(5''-phospho-D-ribosyl)-4-imidazolecarboxamide <=> D-erythro-1-(Imidazol-4-yl)glycerol 3-phosphate. N-(5'-Phospho-D-1'-ribulosylformimino)-5-amino-1-(5''-phospho-D-ribosyl)-4-imidazolecarboxamide + L-Glutamine <=> D-erythro-1-(Imidazol-4-yl)glycerol 3-phosphate + 1-(5'-Phosphoribosyl)-5-amino-4-imidazolecarboxamide + L-Glutamate (R04558, EC 4.3.2.10). Catalysed by imidazole glycerol-phosphate synthase subunit HisF: hisF (D3Y59_04400); imidazole glycerol-phosphate synthase subunit HisH: hisH (D3Y59_04410).
(6) D-erythro-1-(Imidazol-4-yl)glycerol 3-phosphate <=> 3-(Imidazol-4-yl)-2-oxopropyl phosphate. D-erythro-1-(Imidazol-4-yl)glycerol 3-phosphate <=> 3-(Imidazol-4-yl)-2-oxopropyl phosphate + H2O (R03457, EC 4.2.1.19). Catalysed by imidazoleglycerol-phosphate dehydratase / histidinol-phosphatase: hisB (D3Y59_04415).
(7) 3-(Imidazol-4-yl)-2-oxopropyl phosphate <=> L-Histidinol phosphate. L-Histidinol phosphate + 2-Oxoglutarate <=> 3-(Imidazol-4-yl)-2-oxopropyl phosphate + L-Glutamate (R03243, EC 2.6.1.9). Catalysed by histidinol-phosphate aminotransferase: hisC (D3Y59_04420).
(8) L-Histidinol phosphate <=> L-Histidinol. L-Histidinol phosphate + H2O <=> L-Histidinol + Orthophosphate (R03013, EC 3.1.3.15). Catalysed by imidazoleglycerol-phosphate dehydratase / histidinol-phosphatase: hisB.
(9) L-Histidinol <=> L-Histidinal. L-Histidinol + NAD+ <=> L-Histidinal + NADH + H+ (R03012, EC 1.1.1.23). Catalysed by histidinol dehydrogenase: hisD (D3Y59_04425).
(10) L-Histidinal <=> L-Histidine. L-Histidinal + H2O + NAD+ <=> L-Histidine + NADH + H+ (R01163, EC 1.1.1.23). Catalysed by histidinol dehydrogenase: hisD.

Reaction sequence 6
(1) L-Glutamate <=> L-Glutamyl-tRNA(Glu). tRNA(Glu) + L-Glutamate + ATP <=> L-Glutamyl-tRNA(Glu) + Diphosphate + AMP (R05578, EC 6.1.1.17). Catalysed by glutamyl-tRNA synthetase: D3Y59_13760.
(2) L-Glutamyl-tRNA(Glu) <=> (S)-4-Amino-5-oxopentanoate. L-Glutamyl-tRNA(Glu) + NADPH + H+ <=> (S)-4-Amino-5-oxopentanoate + tRNA(Glu) + NADP+ (R04109, EC 1.2.1.70). Catalysed by glutamyl-tRNA reductase: D3Y59_14035.
(3) (S)-4-Amino-5-oxopentanoate <=> 5-Aminolevulinate. 5-Aminolevulinate <=> (S)-4-Amino-5-oxopentanoate (R02272, EC 5.4.3.8). Catalysed by glutamate-1-semialdehyde 2,1-aminomutase: hemL (D3Y59_06405), D3Y59_07355.
(4) 5-Aminolevulinate <=> Porphobilinogen. 2 5-Aminolevulinate <=> Porphobilinogen + 2 H2O (R00036, EC 4.2.1.24). Catalysed by porphobilinogen synthase: D3Y59_12245.
(5) Porphobilinogen <=> Hydroxymethylbilane. 4 Porphobilinogen + H2O <=> Hydroxymethylbilane + 4 Ammonia (R00084, EC 2.5.1.61). Catalysed by hydroxymethylbilane synthase: D3Y59_16900.
(6) Hydroxymethylbilane <=> Uroporphyrinogen III. Hydroxymethylbilane <=> Uroporphyrinogen III + H2O (R03165, EC 4.2.1.75). Catalysed by uroporphyrinogen-III synthase: D3Y59_14840.
(7) Uroporphyrinogen III <=> Coproporphyrinogen III. Uroporphyrinogen III <=> Coproporphyrinogen III + 4 CO2 (R03197, EC 4.1.1.37). Catalysed by uroporphyrinogen decarboxylase: hemE (D3Y59_08215).
(8) Coproporphyrinogen III <=> Protoporphyrinogen IX. Coproporphyrinogen III + Oxygen <=> Protoporphyrinogen IX + 2 CO2 + 2 H2O (R03220, EC 1.3.3.3). Catalysed by coproporphyrinogen III oxidase: D3Y59_04140.
(9) Protoporphyrinogen IX <=> Protoporphyrin. Protoporphyrinogen IX + 3 Oxygen <=> Protoporphyrin + 3 Hydrogen peroxide (R03222, EC 1.3.3.4). Catalysed by protoporphyrinogen/coproporphyrinogen III oxidase: hemG (D3Y59_01215).
(10) Protoporphyrin <=> Heme. Protoporphyrin + Fe2+ <=> Heme + 2 H+ (R00310, EC 4.98.1.1). Catalysed by protoporphyrin/coproporphyrin ferrochelatase: D3Y59_15350.

Reaction sequence 7
(1) ADP <=> dADP. dADP + Thioredoxin disulfide + H2O <=> Thioredoxin + ADP (R02017, EC 1.17.4.1). Catalysed by ribonucleoside-diphosphate reductase alpha chain: D3Y59_12820; ribonucleoside-diphosphate reductase beta chain: D3Y59_12805.
(2) dADP <=> dATP. ATP + dADP <=> ADP + dATP (R01137, EC 2.7.4.6). Catalysed by nucleoside-diphosphate kinase: D3Y59_10320.
(3) New starting compound: GDP <=> dGDP. dGDP + Thioredoxin disulfide + H2O <=> GDP + Thioredoxin (R02019, EC 1.17.4.1). Catalysed by ribonucleoside-diphosphate reductase alpha chain: D3Y59_12820; ribonucleoside-diphosphate reductase beta chain: D3Y59_12805.
(4) dGDP <=> dGTP. ATP + dGDP <=> ADP + dGTP (R01857, EC 2.7.4.6). Catalysed by nucleoside-diphosphate kinase: D3Y59_10320.
(5) New starting compound: CDP <=> dCDP. dCDP + Thioredoxin disulfide + H2O <=> Thioredoxin + CDP (R02024, EC 1.17.4.1). Catalysed by ribonucleoside-diphosphate reductase alpha chain: D3Y59_12820; ribonucleoside-diphosphate reductase beta chain: D3Y59_12805.
(6) dCDP <=> dCTP. ATP + dCDP <=> ADP + dCTP (R02326, EC 2.7.4.6). Catalysed by nucleoside-diphosphate kinase: D3Y59_10320.
(7) New starting compound: UDP <=> dUDP. dUDP + Thioredoxin disulfide + H2O <=> Thioredoxin + UDP (R02018, EC 1.17.4.1). Catalysed by ribonucleoside-diphosphate reductase alpha chain: D3Y59_12820; ribonucleoside-diphosphate reductase beta chain: D3Y59_12805.
(8) dUDP <=> dUTP. ATP + dUDP <=> ADP + dUTP (R02331, EC 2.7.4.6). Catalysed by nucleoside-diphosphate kinase: D3Y59_10320.

Reaction sequence 8
(1) Oxaloacetate <=> Phosphoenolpyruvate. ATP + Oxaloacetate <=> ADP + Phosphoenolpyruvate + CO2 (R00341, EC 4.1.1.49). Catalysed by phosphoenolpyruvate carboxykinase (ATP): pckA (D3Y59_03780).
(2) Phosphoenolpyruvate <=> 2-Phospho-D-glycerate. 2-Phospho-D-glycerate <=> Phosphoenolpyruvate + H2O (R00658, EC 4.2.1.11). Catalysed by enolase 1/2/3: D3Y59_16295.
(3) 2-Phospho-D-glycerate <=> 3-Phospho-D-glycerate (R01518, EC 5.4.2.12). Catalysed by 2,3-bisphosphoglycerate-independent phosphoglycerate mutase: D3Y59_13085.
(4) 3-Phospho-D-glycerate <=> 3-Phospho-D-glyceroyl phosphate. ATP + 3-Phospho-D-glycerate <=> ADP + 3-Phospho-D-glyceroyl phosphate (R01512, EC 2.7.2.3). Catalysed by phosphoglycerate kinase: D3Y59_07430.
(5) 3-Phospho-D-glyceroyl phosphate <=> D-Glyceraldehyde 3-phosphate. D-Glyceraldehyde 3-phosphate + Orthophosphate + NAD+ <=> 3-Phospho-D-glyceroyl phosphate + NADH + H+ (R01061, EC 1.2.1.12). Catalysed by glyceraldehyde 3-phosphate dehydrogenase (phosphorylating): gap (D3Y59_03255).
(6) D-Glyceraldehyde 3-phosphate <=> Glycerone phosphate (R01015, EC 5.3.1.1). Catalysed by triosephosphate isomerase (TIM): D3Y59_15570.
(7) Glycerone phosphate + D-Glyceraldehyde 3-phosphate <=> D-Fructose 1,6-bisphosphate. D-Fructose 1,6-bisphosphate <=> Glycerone phosphate + D-Glyceraldehyde 3-phosphate (R01068, EC 4.1.2.13). Catalysed by fructose-bisphosphate aldolase, class II: D3Y59_09305; fructose-bisphosphate aldolase, class I: D3Y59_17170.
(8) D-Fructose 1,6-bisphosphate <=> D-Fructose 6-phosphate. D-Fructose 1,6-bisphosphate + H2O <=> D-Fructose 6-phosphate + Orthophosphate (R00762, EC 3.1.3.11). Catalysed by fructose-1,6-bisphosphatase I: D3Y59_04330, D3Y59_05570.

Reaction sequence 9
(1) Chorismate <=> Anthranilate. Chorismate + Ammonia <=> Anthranilate + Pyruvate + H2O (R00985, EC 4.1.3.27). Catalysed by anthranilate synthase component I: D3Y59_06655; anthranilate synthase component II: D3Y59_06650. Alternatively: Chorismate + L-Glutamine <=> Anthranilate + Pyruvate + L-Glutamate (R00986, EC 4.1.3.27). Catalysed by anthranilate synthase component I: D3Y59_06655; anthranilate synthase component II: D3Y59_06650.
(2) Anthranilate <=> N-(5-Phospho-D-ribosyl)anthranilate. N-(5-Phospho-D-ribosyl)anthranilate + Diphosphate <=> Anthranilate + 5-Phospho-alpha-D-ribose 1-diphosphate (R01073, EC 2.4.2.18). Catalysed by anthranilate phosphoribosyltransferase: trpD (D3Y59_06645).
(3) N-(5-Phospho-D-ribosyl)anthranilate <=> 1-(2-Carboxyphenylamino)-1-deoxy-D-ribulose 5-phosphate (R03509, EC 5.3.1.24). Catalysed by phosphoribosylanthranilate isomerase: D3Y59_04465, D3Y59_06635.
(4) 1-(2-Carboxyphenylamino)-1-deoxy-D-ribulose 5-phosphate <=> Indoleglycerol phosphate. 1-(2-Carboxyphenylamino)-1-deoxy-D-ribulose 5-phosphate <=> Indoleglycerol phosphate + CO2 + H2O (R03508, EC 4.1.1.48). Catalysed by indole-3-glycerol phosphate synthase: trpC (D3Y59_06640).
(5) Indoleglycerol phosphate <=> L-Tryptophan. L-Serine + Indoleglycerol phosphate <=> L-Tryptophan + D-Glyceraldehyde 3-phosphate + H2O (R02722, EC 4.2.1.20). Catalysed by tryptophan synthase alpha chain: D3Y59_06625; tryptophan synthase beta chain: trpB (D3Y59_06630).

Reaction sequence 10
(1) Acetyl-CoA + Oxaloacetate <=> Citrate. Reaction R00351 (D3Y59_04820), as in step 1 of reaction sequence 2.
(2) Citrate <=> cis-Aconitate. Reaction R01325 (D3Y59_07685), as in step 2 of reaction sequence 2.
(3) cis-Aconitate <=> Isocitrate. Reaction R01900 (D3Y59_07685), as in step 2 of reaction sequence 2.
(4) Isocitrate <=> Glyoxylate. Isocitrate <=> Succinate + Glyoxylate (R00479, EC 4.1.3.1). Catalysed by isocitrate/methylisocitrate lyase: D3Y59_00240.
(5) Acetyl-CoA + Glyoxylate <=> (S)-Malate. (S)-Malate + CoA <=> Acetyl-CoA + H2O + Glyoxylate (R00472, EC 2.3.3.9). Catalysed by malate synthase: D3Y59_00235.
(6) (S)-Malate <=> Oxaloacetate. Reaction R00342 (mdh), as in step 10 of reaction sequence 2.

Reaction sequence 11 (genes listed for only part of it)
(1) Geranylgeranyl diphosphate <=> Prephytoene diphosphate. 2 Geranylgeranyl diphosphate <=> Diphosphate + Prephytoene diphosphate (R02065, EC 2.5.1.32). Catalysed by 15-cis-phytoene synthase: D3Y59_07880.
(2) Prephytoene diphosphate <=> 15-cis-Phytoene. Prephytoene diphosphate <=> Diphosphate + 15-cis-Phytoene (R04218, EC 2.5.1.32). Catalysed by 15-cis-phytoene synthase: D3Y59_07880.
(3) 15-cis-Phytoene <=> 15,9'-dicis-Phytofluene. Reaction R09653. No gene is listed for this step.
(4) 15,9'-dicis-Phytofluene <=> 9,15,9'-tricis-zeta-Carotene. Reaction R09654. No gene is listed for this step.
(5) 9,15,9'-tricis-zeta-Carotene <=> 9,9'-dicis-zeta-Carotene. Reaction R09655. No gene is listed for this step.
(6) 9,9'-dicis-zeta-Carotene <=> 7,9,9'-tricis-Neurosporene. Reaction R09656. No gene is listed for this step.

This pathway is Metabolic pathways - Hymenobacter oligotrophus.
KEGG pathway hyh01100
Class: Pathway map
